Selenocompound metabolism - Pseudomonas putida DLL-E4
KEGG pathway ppud00450
Organism: Pseudomonas putida DLL-E4 (Prokaryotes > Bacteria > other Gammaproteobacteria > Pseudomonas)
Derived from the reference map by orthology, which does not show that the pathway is active here.
Class: Metabolism > Metabolism of other amino acids

## Reactions
* Hydrogen selenide => Selenophosphoric acid. ATP + Hydrogen selenide + H2O <=> AMP + Selenophosphoric acid + Orthophosphate (R03595, EC 2.7.9.3). Catalysed by selenide, water dikinase: DW66_0844.
* L-Seryl-tRNA(Sec) + Selenophosphoric acid => L-Selenocysteinyl-tRNA(Sec). L-Seryl-tRNA(Sec) + Selenophosphoric acid <=> L-Selenocysteinyl-tRNA(Sec) + Orthophosphate (R08219, EC 2.9.1.1). Catalysed by L-seryl-tRNA(Ser) seleniumtransferase: DW66_0503.
* Selenate => Adenylyl selenate. ATP + Selenate <=> Diphosphate + Adenylyl selenate (R04929, EC 2.7.7.4). Catalysed by bifunctional enzyme CysN/CysC: DW66_4777; sulfate adenylyltransferase subunit 2: DW66_4778.
* Se-Methyl-L-selenocysteine => Methaneselenol. Se-Methyl-L-selenocysteine + H2O <=> Pyruvate + Ammonia + Methaneselenol (R09366, EC 4.4.1.1). Catalysed by cystathionine gamma-lyase: DW66_4393.
* L-Selenocysteine => L-Selenocystathionine. O-Phosphorylhomoserine + L-Selenocysteine <=> L-Selenocystathionine + Orthophosphate (R04944, EC 2.5.1.48). Catalysed by cystathionine gamma-synthase: DW66_0666.
* Selenohomocysteine => L-Selenomethionine. Selenohomocysteine + 5-Methyltetrahydropteroyltri-L-glutamate <=> L-Selenomethionine + Tetrahydropteroyltri-L-glutamate (R09365, EC 2.1.1.13, 2.1.1.14). Catalysed by 5-methyltetrahydrofolate--homocysteine methyltransferase: DW66_2217; 5-methyltetrahydropteroyltriglutamate--homocysteine methyltransferase: DW66_4858.
* L-Selenomethionine => Methaneselenol. L-Selenomethionine + H2O <=> Methaneselenol + Ammonia + 2-Oxobutanoate (R04770, EC 4.4.1.1, 4.4.1.11). Catalysed by cystathionine gamma-lyase: DW66_4393; methionine-gamma-lyase: DW66_4775.
* L-Selenomethionine => Selenomethionyl-tRNA(Met). ATP + L-Selenomethionine + tRNA(Met) <=> AMP + Diphosphate + Selenomethionyl-tRNA(Met) (R04773, EC 6.1.1.10). Catalysed by methionyl-tRNA synthetase: DW66_4549.
* L-Selenocysteine => L-Selenocystathionine. O-Succinyl-L-homoserine + L-Selenocysteine <=> L-Selenocystathionine + Succinate (R04946, EC 2.5.1.48). Catalysed by cystathionine gamma-synthase: DW66_0666.
